A KEGG organism pathway
Organism: Helicobacter cinaedi CCUG 18818 = ATCC BAA-847 (Prokaryotes > Bacteria > Campylobacterota > Helicobacter)
Derived from the reference map by orthology, which does not show that the pathway is active here.

Reactions
  1-Acyl-sn-glycerol 3-phosphate => Phosphatidate. Phosphatidate + CoA <=> 1-Acyl-sn-glycerol 3-phosphate + Acyl-CoA (R02241, EC 2.3.1.51). Catalysed by 1-acyl-sn-glycerol-3-phosphate acyltransferase: HCBAA847_1242.
  Acyl phosphate + sn-Glycerol 3-phosphate => 1-Acyl-sn-glycerol 3-phosphate. Acyl phosphate + sn-Glycerol 3-phosphate <=> 1-Acyl-sn-glycerol 3-phosphate + Orthophosphate (R12241, EC 2.3.1.275). Catalysed by acyl phosphate:glycerol-3-phosphate acyltransferase: HCBAA847_0201.
  1,2-Diacyl-sn-glycerol => Phosphatidate. ATP + 1,2-Diacyl-sn-glycerol <=> ADP + Phosphatidate (R02240, EC 2.7.1.107). Catalysed by diacylglycerol kinase (ATP): dgkA (HCBAA847_0633).
  Glycerol <=> D-Glyceraldehyde. Glycerol + NADP+ <=> D-Glyceraldehyde + NADPH + H+ (R01041, EC 1.1.1.2). Catalysed by alcohol dehydrogenase (NADP+): HCBAA847_0027.
  Acyl-[acyl-carrier protein] => Acyl phosphate. Acyl-[acyl-carrier protein] + Orthophosphate <=> Acyl phosphate + Acyl-carrier protein (R12240, EC 2.3.1.274). Catalysed by phosphate acyltransferase: plsX (HCBAA847_2095).

Name of this pathway: Glycerolipid metabolism - Helicobacter cinaedi CCUG 18818 = ATCC BAA-847
KEGG pathway hcb00561
Class: Metabolism > Lipid metabolism
